universe_grampos (cdanielmachado/carveme): Transport, ABC system
Organism: an organism or community that the file does not name
53 reactions.
The model file names no subsystems; reactions are grouped by the subsystem or pathway that their identifiers have in BiGG, VMH, KEGG or MetaCyc, so a group may be only a fragment of its pathway.

1. 1 3 diaminopromane transport via ABC system  periplasm (13DAMPPabcpp)
   1 3 Diaminopropane [periplasm] + ATP [cytosol] + H2O [cytosol] → 1 3 Diaminopropane [cytosol] + ADP [cytosol] + H+ [cytosol] + Phosphate [cytosol]

2. Cadaverine transport via ABC system  periplasm (15DAPabcpp)
   1,5-Diaminopentane [periplasm] + ATP [cytosol] + H2O [cytosol] → 1,5-Diaminopentane [cytosol] + ADP [cytosol] + H+ [cytosol] + Phosphate [cytosol]

3. GABA transport via ABC system  periplasm (4ABUTabcpp)
   4-Aminobutanoate [periplasm] + ATP [cytosol] + H2O [cytosol] → 4-Aminobutanoate [cytosol] + ADP [cytosol] + H+ [cytosol] + Phosphate [cytosol]

4. Cis 4 Hydroxy D proline transport via ABC system (4HPRODCabcpp)
   Cis 4 Hydroxy D proline [periplasm] + ATP [cytosol] + H2O [cytosol] → Cis 4 Hydroxy D proline [cytosol] + ADP [cytosol] + H+ [cytosol] + Phosphate [cytosol]

5. Trans 4 Hydroxy D proline transport via ABC system (4HPROLTabcpp)
   Trans 4 Hydroxy L proline [periplasm] + ATP [cytosol] + H2O [cytosol] → Trans 4 Hydroxy L proline [cytosol] + ADP [cytosol] + H+ [cytosol] + Phosphate [cytosol]

6. D amino valeric acid transport via ABC system  periplasm (5APTNabcpp)
   5-Aminopentanoate [periplasm] + ATP [cytosol] + H2O [cytosol] → 5-Aminopentanoate [cytosol] + ADP [cytosol] + H+ [cytosol] + Phosphate [cytosol]

7. L oxoproline transport via ABC system (5OXPROabcpp)
   5-Oxoproline [periplasm] + ATP [cytosol] + H2O [cytosol] → 5-Oxoproline [cytosol] + ADP [cytosol] + H+ [cytosol] + Phosphate [cytosol]

8. Agmatine transport via ABC system  periplasm (AGMabcpp)
   Agmatine [periplasm] + ATP [cytosol] + H2O [cytosol] → ADP [cytosol] + Agmatine [cytosol] + H+ [cytosol] + Phosphate [cytosol]

9. L Alaninylglutamate  LalaLglu  transport via ABC system  periplasm (ALAGLUabcpp)
   L-alanine-L-glutamate [periplasm] + ATP [cytosol] + H2O [cytosol] → L-alanine-L-glutamate [cytosol] + ADP [cytosol] + H+ [cytosol] + Phosphate [cytosol]

10. L Alaninylhistidine  Ala His  transport via ABC system  periplasm (ALAHISabcpp)
   L alaninylhistidine [periplasm] + ATP [cytosol] + H2O [cytosol] → ADP [cytosol] + L alaninylhistidine [cytosol] + H+ [cytosol] + Phosphate [cytosol]

11. L Alaninylleucine  Ala Leu  transport via ABC system  periplasm (ALALEUabcpp)
   L alaninylleucine [periplasm] + ATP [cytosol] + H2O [cytosol] → ADP [cytosol] + L alaninylleucine [cytosol] + H+ [cytosol] + Phosphate [cytosol]

12. L Alaninylthreonine  Ala thr  transport via ABC system  periplasm (ALATHRabcpp)
   L alaninylthreonine [periplasm] + ATP [cytosol] + H2O [cytosol] → ADP [cytosol] + L alaninylthreonine [cytosol] + H+ [cytosol] + Phosphate [cytosol]

13. L Alaninyltryptophan  Ala Trp  transport via ABC system  periplasm (ALATRPabcpp)
   L alaninyltryptophan [periplasm] + ATP [cytosol] + H2O [cytosol] → ADP [cytosol] + L alaninyltryptophan [cytosol] + H+ [cytosol] + Phosphate [cytosol]

14. Beta alanyl L alanine transport via ABC system  periplasm (BALAALAabcpp)
   ATP [cytosol] + Beta alanylL alanine [periplasm] + H2O [cytosol] → ADP [cytosol] + Beta alanylL alanine [cytosol] + H+ [cytosol] + Phosphate [cytosol]

15. Beta alanyl beta alanine transport via ABC system  periplasm (BALABALAabcpp)
   ATP [cytosol] + Beta alanyl beta alanine [periplasm] + H2O [cytosol] → ADP [cytosol] + Beta alanyl beta alanine [cytosol] + H+ [cytosol] + Phosphate [cytosol]

16. Beta alanyl L glycine transport via ABC system  periplasm (BALAGLYabcpp)
   ATP [cytosol] + Beta alanylL glycine [periplasm] + H2O [cytosol] → ADP [cytosol] + Beta alanylL glycine [cytosol] + H+ [cytosol] + Phosphate [cytosol]

17. Beta alanyl L leucine transport via ABC system  periplasm (BALALEUabcpp)
   ATP [cytosol] + Beta alanylL leucine [periplasm] + H2O [cytosol] → ADP [cytosol] + Beta alanylL leucine [cytosol] + H+ [cytosol] + Phosphate [cytosol]

18. Beta alanyl L alanine transport via ABC system  periplasm (BLAMDabcpp)
   ATP [cytosol] + Beta Alaninamide [periplasm] + H2O [cytosol] → ADP [cytosol] + Beta Alaninamide [cytosol] + H+ [cytosol] + Phosphate [cytosol]

19. Carnosine transport via ABC system  periplasm (CARNabcpp)
   ATP [cytosol] + L-Carnosine [periplasm] + H2O [cytosol] → ADP [cytosol] + L-Carnosine [cytosol] + H+ [cytosol] + Phosphate [cytosol]

20. Choline sulfate ABC transporter (CHOLSabc)
   ATP [cytosol] + Choline sulfate [periplasm] + H2O [cytosol] → ADP [cytosol] + Choline sulfate [cytosol] + H+ [cytosol] + Phosphate [cytosol]

21. D arginine transport via ABC system  periplasm (DARGabcpp)
   D-Arginine [periplasm] + ATP [cytosol] + H2O [cytosol] → ADP [cytosol] + D-Arginine [cytosol] + H+ [cytosol] + Phosphate [cytosol]

22. D asparagine transport via ABC system  periplasm (DASNabcpp)
   D Asparagine [periplasm] + ATP [cytosol] + H2O [cytosol] → ADP [cytosol] + D Asparagine [cytosol] + H+ [cytosol] + Phosphate [cytosol]

23. 1 4 Diguanidinobutane transport via ABC system  periplasm (DGUDBUTNabcpp)
   ATP [cytosol] + 1 4 Diguanidinobutane [periplasm] + H2O [cytosol] → ADP [cytosol] + 1 4 Diguanidinobutane [cytosol] + H+ [cytosol] + Phosphate [cytosol]

24. D leucine transport via ABC system  periplasm (DLEUabcpp)
   ATP [cytosol] + H2O [cytosol] + D Leucine [periplasm] → ADP [cytosol] + H+ [cytosol] + D Leucine [cytosol] + Phosphate [cytosol]

25. D lysine transport via ABC system  periplasm (DLYSabcpp)
   ATP [cytosol] + H2O [cytosol] + D-Lysine [periplasm] → ADP [cytosol] + H+ [cytosol] + D-Lysine [cytosol] + Phosphate [cytosol]

26. Glycine betaine transport via ABC system  periplasm (DMGLYBabcpp)
   ATP [cytosol] + N,N-Dimethylglycine [periplasm] + H2O [cytosol] → ADP [cytosol] + N,N-Dimethylglycine [cytosol] + H+ [cytosol] + Phosphate [cytosol]

27. Dimethyl sulfone transport via ABC system  periplasm (DMSO2abcpp)
   ATP [cytosol] + Dimethyl sulfone [periplasm] + H2O [cytosol] → ADP [cytosol] + Dimethyl sulfone [cytosol] + H+ [cytosol] + Phosphate [cytosol]

28. D Ornithine transport via ABC system  periplasm (DORNabcpp)
   ATP [cytosol] + H2O [cytosol] + D-Ornithine [periplasm] → ADP [cytosol] + H+ [cytosol] + D-Ornithine [cytosol] + Phosphate [cytosol]

29. D proline transport via ABC system  periplasm (DPROabcpp)
   ATP [cytosol] + H2O [cytosol] + D-Proline [periplasm] → ADP [cytosol] + H+ [cytosol] + Phosphate [cytosol] + D-Proline [cytosol]

30. D valine transport via ABC system  periplasm (DVALabcpp)
   ATP [cytosol] + H2O [cytosol] + D Valine [periplasm] → ADP [cytosol] + H+ [cytosol] + Phosphate [cytosol] + D Valine [cytosol]

31. L ectoine transport via ABC system  periplasm (ECTOabcpp)
   ATP [cytosol] + L Ectoine [periplasm] + H2O [cytosol] → ADP [cytosol] + L Ectoine [cytosol] + H+ [cytosol] + Phosphate [cytosol]

32. L Glycinylglutamine  Gly Gln  transport via ABC system  periplasm (GLYGLNabcpp)
   ATP [cytosol] + L glycinylglutamine [periplasm] + H2O [cytosol] → ADP [cytosol] + L glycinylglutamine [cytosol] + H+ [cytosol] + Phosphate [cytosol]

33. L Glycinylglutamate  Gly Glu  transport via ABC system  periplasm (GLYGLUabcpp)
   ATP [cytosol] + L glycinylglutamate [periplasm] + H2O [cytosol] → ADP [cytosol] + L glycinylglutamate [cytosol] + H+ [cytosol] + Phosphate [cytosol]

34. L Glycinilglycine  Gly Gly  transport via ABC system  periplasm (GLYGLYabcpp)
   ATP [cytosol] + Glycylglycine [periplasm] + H2O [cytosol] → ADP [cytosol] + Glycylglycine [cytosol] + H+ [cytosol] + Phosphate [cytosol]

35. L Glycinylmethionine  Gly Met  transport via ABC system  periplasm (GLYMETabcpp)
   ATP [cytosol] + L Glycinylmethionine [periplasm] + H2O [cytosol] → ADP [cytosol] + L Glycinylmethionine [cytosol] + H+ [cytosol] + Phosphate [cytosol]

36. L Glycinilphenylalanin  Gly Phe  transport via ABC system  periplasm (GLYPHEabcpp)
   ATP [cytosol] + Glycylphenylalanine [periplasm] + H2O [cytosol] → ADP [cytosol] + Glycylphenylalanine [cytosol] + H+ [cytosol] + Phosphate [cytosol]

37. L Glycinylserine  Gly Ser  transport via ABC system  periplasm (GLYSERabcpp)
   ATP [cytosol] + L glycinylserine [periplasm] + H2O [cytosol] → ADP [cytosol] + L glycinylserine [cytosol] + H+ [cytosol] + Phosphate [cytosol]

38. Guanidinoacetate transport via ABC system  periplasm (GUDACabcpp)
   ATP [cytosol] + Guanidinoacetate [periplasm] + H2O [cytosol] → ADP [cytosol] + Guanidinoacetate [cytosol] + H+ [cytosol] + Phosphate [cytosol]

39. Guanidinovaleric acid transport via ABC system  periplasm (GUDPTNabcpp)
   ATP [cytosol] + Delta Guanidinovaleric acid [periplasm] + H2O [cytosol] → ADP [cytosol] + Delta Guanidinovaleric acid [cytosol] + H+ [cytosol] + Phosphate [cytosol]

40. L hcys L transport via ABC system  periplasm (HCYStabcpp)
   ATP [cytosol] + H2O [cytosol] + L-Homocysteine [periplasm] → ADP [cytosol] + H+ [cytosol] + L-Homocysteine [cytosol] + Phosphate [cytosol]

41. L Histidinylglycine  His Gly  transport via ABC system  periplasm (HISGLYabcpp)
   ATP [cytosol] + H2O [cytosol] + L histidinylglycine [periplasm] → ADP [cytosol] + H+ [cytosol] + L histidinylglycine [cytosol] + Phosphate [cytosol]

42. L Histidinylhistidine  His His  transport via ABC system  periplasm (HISHISabcpp)
   ATP [cytosol] + H2O [cytosol] + L histidinylhistidine [periplasm] → ADP [cytosol] + H+ [cytosol] + L histidinylhistidine [cytosol] + Phosphate [cytosol]

43. L leucylleucine  leuleu  transport via ABC system  periplasm (LEULEUabcpp)
   ATP [cytosol] + H2O [cytosol] + Leucylleucine [periplasm] → ADP [cytosol] + H+ [cytosol] + Leucylleucine [cytosol] + Phosphate [cytosol]

44. Mannose transport via ABC transporter (MANabcpp)
   ATP [cytosol] + H2O [cytosol] + D-Mannose [periplasm] → ADP [cytosol] + H+ [cytosol] + D-Mannose [cytosol] + Phosphate [cytosol]

45. Carbamoylputrescine transport via ABC system  periplasm (NCBMPTSabcpp)
   N-Carbamoylputrescine [periplasm] + ATP [cytosol] + H2O [cytosol] → N-Carbamoylputrescine [cytosol] + ADP [cytosol] + H+ [cytosol] + Phosphate [cytosol]

46. Oxo arginine transport via ABC system  periplasm (OARGabcpp)
   2-Oxoarginine [periplasm] + ATP [cytosol] + H2O [cytosol] → 2-Oxoarginine [cytosol] + ADP [cytosol] + H+ [cytosol] + Phosphate [cytosol]

47. Phenylacetaldehyde transport via ABC system  periplasm (PACALtabcpp)
   ATP [cytosol] + H2O [cytosol] + Phenylacetaldehyde [periplasm] → ADP [cytosol] + H+ [cytosol] + Phenylacetaldehyde [cytosol] + Phosphate [cytosol]

48. Phenylethylethanol abc transporter (PEAL2tabc)
   ATP [cytosol] + H2O [cytosol] + Phenylethyl alcohol [periplasm] → ADP [cytosol] + H+ [cytosol] + Phenylethyl alcohol [cytosol] + Phosphate [cytosol]

49. Phenyl ethylamine transport via ABC system  periplasm (PEAtabcpp)
   ATP [cytosol] + H2O [cytosol] + Phenethylamine [periplasm] → ADP [cytosol] + H+ [cytosol] + Phenethylamine [cytosol] + Phosphate [cytosol]

50. Phosphate transport via ABC system  uptake  periplasm (PPIuabcpp)
   ATP [cytosol] + H2O [cytosol] + Diphosphate [periplasm] → ADP [cytosol] + H+ [cytosol] + Phosphate [cytosol] + Diphosphate [cytosol]

51. Siroheme transport via ABC system  periplasm to cytosol (SHEME2abcpp)
   ATP [cytosol] + H2O [cytosol] + Siroheme [periplasm] → ADP [cytosol] + H+ [cytosol] + Phosphate [cytosol] + Siroheme [cytosol]

52. Urea transport via ABC system (periplasm) (UREAabcpp)
   ATP [cytosol] + H2O [cytosol] + Urea [periplasm] → ADP [cytosol] + H+ [cytosol] + Phosphate [cytosol] + Urea [cytosol]

53. Pentanesulfonate transport via ABC system  periplasm (pentso3abcpp)
   ATP [cytosol] + H2O [cytosol] + Pentanesulfonate [periplasm] → ADP [cytosol] + H+ [cytosol] + Pentanesulfonate [cytosol] + Phosphate [cytosol]